A KEGG organism pathway
Organism: Amycolatopsis sp. EV170708-02-1 (Prokaryotes > Bacteria > Actinomycetota > Amycolatopsis)
Projected from a reference pathway through KEGG orthologs, so not all of it need apply to this organism.

[Interactions and regulation (reference wiring, genes placed by orthology)]
* Orthophosphate is linked to the complex of pstB/MJQ72_32080 [pstB] + pstA + pstC + pstS/MJQ72_11820 [pstS]/MJQ72_32085 [pstS] (relation type not given).
* Lipopolysaccharide is linked to the complex of MJQ72_29140 [wzt]/MJQ72_40565 [wzt] + MJQ72_40560 [wzm] (relation type not given).
* Alkanesulfonate is linked to the complex of MJQ72_20480 [ssuB]/MJQ72_32885 [ssuB] + MJQ72_20485 [ssuC]/MJQ72_32880 [ssuC] + MJQ72_20455 [ssuA]/MJQ72_20490 [ssuA]/MJQ72_32890 [ssuA] (relation type not given).
* Lipo-oligosaccharide is linked to the complex of MJQ72_31085 [nodI] + MJQ72_31075 [nodJ]/MJQ72_31080 [nodJ] (relation type not given).
* Hemine is linked to the complex of MJQ72_08005 [hrtA] + MJQ72_08000 [hrtB] (relation type not given).
* Oleandomycin is linked to the complex of MJQ72_12040 [oleC4]/MJQ72_16485 [oleC4] + MJQ72_12035 [oleC5]/MJQ72_16490 [oleC5] (relation type not given).
* Spermidine/Putrescine is linked to the complex of MJQ72_19840 [potA] + MJQ72_19845 [potC] + MJQ72_19860 [potD] (relation type not given).
* Thiamine is linked to the complex of MJQ72_15380 [thiQ] + MJQ72_15375 [thiP] + MJQ72_15370 [thiB] (relation type not given).
* Fe3+ is linked to the complex of MJQ72_03195 [afuC]/MJQ72_26825 [afuC] + MJQ72_03190 [afuB]/MJQ72_26830 [afuB] + MJQ72_03185 [afuA]/MJQ72_26820 [afuA] (relation type not given).
* Molybdate is linked to the complex of MJQ72_13160 [modC] + MJQ72_13155 [modB] + modA (relation type not given).
* L-Glutamate is linked to the complex of MJQ72_05165 [gluA] + MJQ72_05180 [gluD] + MJQ72_05175 [gluC] + MJQ72_05170 [gluB]/MJQ72_34995 [gluB] (relation type not given).
* Putrescine is linked to MJQ72_19850 [potH] (relation type not given).
* 2-Aminoethylphosphonate is linked to the complex of MJQ72_04060 [phnV] + MJQ72_04070 [phnT] + MJQ72_04075 [phnS] + MJQ72_04065 [phnU] (relation type not given).
* Maltose/Maltodextrin is linked to ugpC (relation type not given).
* Betaine/Choline/L-Proline is linked to the complex of MJQ72_15785 [opuA]/MJQ72_30395 [opuA]/MJQ72_41355 [opuA] + MJQ72_15790 [opuBD] group (MJQ72_15790 [opuBD], MJQ72_15795 [opuBD], MJQ72_30390 [opuBD], MJQ72_39430 [opuBD], MJQ72_39435 [opuBD], MJQ72_41350 [opuBD], MJQ72_41360 [opuBD]) + MJQ72_15800 [opuC] group (MJQ72_15800 [opuC], MJQ72_30385 [opuC], MJQ72_39425 [opuC], MJQ72_41345 [opuC]) (relation type not given).
* Galactose oligosaccharide/Cyclomaltodextrin/Maltodextrin is linked to ugpC (relation type not given).
* L-Valine/L-Leucine/L-Isoleucine is linked to the complex of MJQ72_24320 [livF]/MJQ72_24605 [livF]/MJQ72_32495 [livF] + MJQ72_10335 [livG]/MJQ72_24315 [livG]/MJQ72_24600 [livG] + MJQ72_24310 [livM]/MJQ72_24615 [livM]/MJQ72_32510 [livM] + MJQ72_10330 [livH] group (MJQ72_10330 [livH], MJQ72_24305 [livH], MJQ72_24610 [livH], MJQ72_32505 [livH]) + MJQ72_10325 [livK]/MJQ72_24300 [livK]/MJQ72_24620 [livK] (relation type not given).
* Melibiose/Raffinose/Isomaltotriose is linked to the complex of ugpC + MJQ72_00355 [msmG] group (MJQ72_00355 [msmG], MJQ72_09990 [msmG], MJQ72_12425 [msmG], MJQ72_24370 [msmG], MJQ72_26795 [msmG]) + MJQ72_00360 [msmF]/MJQ72_12430 [msmF]/MJQ72_26800 [msmF] + MJQ72_00365 [msmE] group (MJQ72_00365 [msmE], MJQ72_09980 [msmE], MJQ72_12435 [msmE], MJQ72_24380 [msmE], MJQ72_26805 [msmE]) (relation type not given).
* Mannitol/D-Sorbitol is linked to the complex of ugpC + MJQ72_37135 [smoG] + MJQ72_37140 [smoF] + MJQ72_37145 [smoE] (relation type not given).
* Urea is linked to MJQ72_31605 [urtA] (relation type not given).
* Sucrose/Maltose/alpha,alpha-Trehalose is linked to the complex of MJQ72_24255 [aglE] + ugpC (relation type not given).
* Oligopeptide is linked to the complex of MJQ72_14770 [oppF] + MJQ72_14765 [oppD] + MJQ72_14760 [oppC] + MJQ72_14755 [oppB] + MJQ72_14750 [oppA]/MJQ72_32015 [oppA] (relation type not given).
* alpha,alpha-Trehalose/Maltose is linked to the complex of MJQ72_36120 [thuG] + MJQ72_36125 [thuF] + MJQ72_36130 [thuE] (relation type not given).
* N-Acetyl-D-glucosamine is linked to MJQ72_24375 [ngcF] (relation type not given).
* Glutathione is linked to the complex of MJQ72_10390 [gsiA] + MJQ72_15450 [gsiD] + MJQ72_15445 [gsiC] + MJQ72_15440 [gsiB] (relation type not given).
* Cellobiose is linked to the complex of ugpC + MJQ72_06490 [cebG]/MJQ72_24750 [cebG] + MJQ72_06495 [cebF]/MJQ72_24755 [cebF] + MJQ72_24735 [cebE] (relation type not given).
* alpha-1,5-L-Arabinobiose/alpha-1,5-L-Arabinotriose/alpha-1,5-L-Arabinotetraose is linked to ugpC (relation type not given).
* Chitobiose is linked to the complex of MJQ72_23850 [dasC]/MJQ72_34730 [dasC] + MJQ72_23845 [dasB]/MJQ72_34725 [dasB] + MJQ72_23840 [dasA]/MJQ72_34720 [dasA] + ugpC (relation type not given).
* Phospholipid is linked to the complex of MJQ72_38360 [mlaF] + MJQ72_04860 [mlaE] group (MJQ72_04860 [mlaE], MJQ72_04865 [mlaE], MJQ72_22545 [mlaE], MJQ72_29815 [mlaE], MJQ72_29820 [mlaE], MJQ72_38350 [mlaE], MJQ72_38355 [mlaE]) + MJQ72_04830 [mlaD] group (MJQ72_04830 [mlaD], MJQ72_04835 [mlaD], MJQ72_04840 [mlaD], MJQ72_04845 [mlaD], MJQ72_04850 [mlaD], MJQ72_04855 [mlaD], MJQ72_22515 [mlaD], MJQ72_22520 [mlaD], MJQ72_22530 [mlaD], MJQ72_22535 [mlaD], MJQ72_22540 [mlaD], MJQ72_29825 [mlaD], MJQ72_29830 [mlaD], MJQ72_29835 [mlaD], MJQ72_29840 [mlaD], MJQ72_29845 [mlaD], MJQ72_29850 [mlaD], MJQ72_38320 [mlaD], MJQ72_38330 [mlaD], MJQ72_38335 [mlaD], MJQ72_38340 [mlaD], MJQ72_38345 [mlaD], MJQ72_39875 [mlaD]) (relation type not given).
* Manganese is linked to the complex of MJQ72_34585 [mntA] + MJQ72_34590 [mntB] + MJQ72_34580 [mntC] (relation type not given).
* Coelichelin/Fe-enterobactin is linked to the complex of MJQ72_42690 [desE] group (MJQ72_42690 [desE], MJQ72_09935 [fagD], MJQ72_10580 [fagD], MJQ72_32875 [fagD], MJQ72_37705 [fagD]) + MJQ72_09920 [fepD] group (MJQ72_09920 [fepD], MJQ72_10575 [fepD], MJQ72_37700 [fepD], MJQ72_42695 [fepD]) + MJQ72_29605 [fepC]/MJQ72_37690 [fepC] + MJQ72_09915 [fepG] group (MJQ72_09915 [fepG], MJQ72_10570 [fepG], MJQ72_37695 [fepG], MJQ72_42700 [fepG]) (relation type not given).
* Fe(III)hydroxamate is linked to the complex of MJQ72_34600 [fhuD] + MJQ72_34605 [fhuB] + MJQ72_34595 [fhuC] (relation type not given).
* D-Glucose/D-Mannose is linked to ugpC (relation type not given).
* Adenosine/Inosine/Uridine is linked to the complex of MJQ72_03350 [bmpA]/MJQ72_37225 [bmpA] + MJQ72_03335 [nupC]/MJQ72_37210 [nupC] + MJQ72_03345 [nupA]/MJQ72_37220 [nupA] + MJQ72_03340 [nupB]/MJQ72_37215 [nupB] (relation type not given).
* L-Arabinose is linked to the complex of MJQ72_32985 [araG] + MJQ72_32990 [araH] (relation type not given).
* D-Xylose is linked to the complex of MJQ72_03965 [xylG] + MJQ72_03960 [xylH] + MJQ72_03970 [xylF] (relation type not given).
* AI-2/D-Ribose/D-Xylose is linked to the complex of MJQ72_17820 [rbsC]/MJQ72_34430 [rbsC] + MJQ72_17815 [rbsB]/MJQ72_29555 [rbsB] (relation type not given).
* D-Galactofuranose is linked to the complex of MJQ72_06515 [ytfQ]/MJQ72_07145 [ytfQ] + MJQ72_06520 [ytfR]/MJQ72_07150 [ytfR] + yjfF group (yjfF, MJQ72_06525 [ytfT], MJQ72_07155 [ytfT], MJQ72_07160 [ytfT]) (relation type not given).
* Biotin is linked to MJQ72_17130 [bioY] (relation type not given).
* D-Fructose is linked to the complex of MJQ72_43110 [frcA] + MJQ72_43105 [frcC] + MJQ72_43100 [frcB] (relation type not given).
* Biotin is linked to the complex of MJQ72_24560 [ecfT] + MJQ72_17130 [bioY] (relation type not given).

[Genes]
* MJQ72_20455: ABC transporter substrate-binding protein [K15553]
* MJQ72_20490: NrtA/SsuA/CpmA family ABC transporter substrate-binding protein [K15553]
* MJQ72_32890: ABC transporter substrate-binding protein [K15553]
* MJQ72_20485: ABC transporter permease [K15554]
* MJQ72_32880: ABC transporter permease [K15554]
* MJQ72_20480: ABC transporter ATP-binding protein [K15555; EC 7.6.2.14]
* MJQ72_32885: ABC transporter ATP-binding protein [K15555; EC 7.6.2.14]
* modA (MJQ72_13150): (GenBank) molybdate ABC transporter substrate-binding protein [K02020]
* MJQ72_13155: ABC transporter permease [K02018]
* MJQ72_13160: ATP-binding cassette domain-containing protein [K02017; EC 7.3.2.5]
* MJQ72_03185: iron ABC transporter substrate-binding protein [K02012]
* MJQ72_26820: extracellular solute-binding protein [K02012]
* MJQ72_03190: iron ABC transporter permease [K02011]
* MJQ72_26830: iron ABC transporter permease [K02011]
* MJQ72_03195: ABC transporter ATP-binding protein [K02010; EC 7.2.2.7]
* MJQ72_26825: ABC transporter ATP-binding protein [K02010; EC 7.2.2.7]
* MJQ72_15370: thiamine ABC transporter substrate-binding protein [K02064]
* MJQ72_15375: iron ABC transporter permease [K02063]
* MJQ72_15380: ABC transporter ATP-binding protein [K02062; EC 7.6.2.15]
* MJQ72_19860: extracellular solute-binding protein [K11069]
* MJQ72_19845: ABC transporter permease [K11070]
* MJQ72_19840: ABC transporter ATP-binding protein [K11072; EC 7.6.2.11]
* MJQ72_19850: ABC transporter permease [K11075]
* MJQ72_04075: 2-aminoethylphosphonate ABC transporter substrate-binding protein [K11081]
* MJQ72_04060: ABC transporter permease subunit [K11082]
* MJQ72_04065: 2-aminoethylphosphonate ABC transporter permease subunit [K11083]
* MJQ72_04070: ABC transporter ATP-binding protein [K11084]
* MJQ72_15800: ABC transporter substrate-binding protein [K05845]
* MJQ72_30385: glycine betaine ABC transporter substrate-binding protein [K05845]
* MJQ72_39425: ABC transporter substrate-binding protein [K05845]
* MJQ72_41345: glycine betaine ABC transporter substrate-binding protein [K05845]
* MJQ72_15790: ABC transporter permease [K05846]
* MJQ72_15795: ABC transporter permease subunit [K05846]
* MJQ72_30390: ABC transporter permease [K05846]
* MJQ72_39430: ABC transporter permease [K05846]
* MJQ72_39435: ABC transporter permease subunit [K05846]
* MJQ72_41350: ABC transporter permease [K05846]
* MJQ72_41360: ABC transporter permease [K05846]
* MJQ72_15785: ATP-binding cassette domain-containing protein [K05847; EC 7.6.2.9]
* MJQ72_30395: ATP-binding cassette domain-containing protein [K05847; EC 7.6.2.9]
* MJQ72_41355: ATP-binding cassette domain-containing protein [K05847; EC 7.6.2.9]
* ugpC (MJQ72_24365): (GenBank) sn-glycerol-3-phosphate ABC transporter ATP-binding protein UgpC [K10112; EC 7.5.2.-]
* ugpC (MJQ72_36115): (GenBank) sn-glycerol-3-phosphate ABC transporter ATP-binding protein UgpC [K10112; EC 7.5.2.-]
* ugpC (MJQ72_37860): (GenBank) sn-glycerol-3-phosphate ABC transporter ATP-binding protein UgpC [K10112; EC 7.5.2.-]
* MJQ72_00365: extracellular solute-binding protein [K10117]
* MJQ72_09980: extracellular solute-binding protein [K10117]
* MJQ72_12435: extracellular solute-binding protein [K10117]
* MJQ72_24380: ABC transporter substrate-binding protein [K10117]
* MJQ72_26805: extracellular solute-binding protein [K10117]
* MJQ72_00360: sugar ABC transporter permease [K10118]
* MJQ72_12430: sugar ABC transporter permease [K10118]
* MJQ72_26800: sugar ABC transporter permease [K10118]
* MJQ72_00355: carbohydrate ABC transporter permease [K10119]
* MJQ72_09990: carbohydrate ABC transporter permease [K10119]
* MJQ72_12425: carbohydrate ABC transporter permease [K10119]
* MJQ72_24370: carbohydrate ABC transporter permease [K10119]
* MJQ72_26795: carbohydrate ABC transporter permease [K10119]
* MJQ72_37145: sugar ABC transporter substrate-binding protein [K10227]
* MJQ72_37140: sugar ABC transporter permease [K10228]
* MJQ72_37135: carbohydrate ABC transporter permease [K10229]
* MJQ72_24255: ABC transporter substrate-binding protein [K10232]
* MJQ72_36130: ABC transporter substrate-binding protein [K10236]
* MJQ72_36125: sugar ABC transporter permease [K10237]
* MJQ72_36120: carbohydrate ABC transporter permease [K10238]
* MJQ72_24375: sugar ABC transporter permease [K10201]
* MJQ72_24735: ABC transporter substrate-binding protein [K10240]
* MJQ72_06495: sugar ABC transporter permease [K10241]
* MJQ72_24755: sugar ABC transporter permease [K10241]
* MJQ72_06490: carbohydrate ABC transporter permease [K10242]
* MJQ72_24750: carbohydrate ABC transporter permease [K10242]
* MJQ72_23840: extracellular solute-binding protein [K17329]
* MJQ72_34720: extracellular solute-binding protein [K17329]
* MJQ72_23845: sugar ABC transporter permease [K17330]
* MJQ72_34725: sugar ABC transporter permease [K17330]
* MJQ72_23850: carbohydrate ABC transporter permease [K17331]
* MJQ72_34730: carbohydrate ABC transporter permease [K17331]
* MJQ72_06550: sugar-binding protein [K10546]
* MJQ72_06560: sugar ABC transporter permease [K10547]
* MJQ72_06555: ATP-binding cassette domain-containing protein [K10548; EC 7.5.2.-]
* MJQ72_04830: MCE family protein [K02067]
* MJQ72_04835: MCE family protein [K02067]
* MJQ72_04840: MCE family protein [K02067]
* MJQ72_04845: MCE family protein [K02067]
* MJQ72_04850: MCE family protein [K02067]
* MJQ72_04855: MCE family protein [K02067]
* MJQ72_22515: MCE family protein [K02067]
* MJQ72_22520: MCE family protein [K02067]
* MJQ72_22530: MCE family protein [K02067]
* MJQ72_22535: MCE family protein [K02067]
* MJQ72_22540: MCE family protein [K02067]
* MJQ72_29825: MCE family protein [K02067]
* MJQ72_29830: MCE family protein [K02067]
* MJQ72_29835: MCE family protein [K02067]
* MJQ72_29840: MCE family protein [K02067]
* MJQ72_29845: MCE family protein [K02067]
* MJQ72_29850: MCE family protein [K02067]
* MJQ72_38320: MCE family protein [K02067]
* MJQ72_38330: MCE family protein [K02067]
* MJQ72_38335: MCE family protein [K02067]
* MJQ72_38340: MCE family protein [K02067]
* MJQ72_38345: MCE family protein [K02067]
* MJQ72_39875: MCE family protein [K02067]
* MJQ72_04860: ABC transporter permease [K02066]
* MJQ72_04865: ABC transporter permease [K02066]
* MJQ72_22545: ABC transporter permease [K02066]
* MJQ72_29815: ABC transporter permease [K02066]
* MJQ72_29820: ABC transporter permease [K02066]
* MJQ72_38350: ABC transporter permease [K02066]
* MJQ72_38355: ABC transporter permease [K02066]
* MJQ72_38360: ATP-binding cassette domain-containing protein [K02065]
* MJQ72_03350: BMP family ABC transporter substrate-binding protein [K07335]
* MJQ72_37225: BMP family ABC transporter substrate-binding protein [K07335]
* MJQ72_03340: ABC transporter permease [K23535]
* MJQ72_37215: ABC transporter permease [K23535]
* MJQ72_03335: ABC transporter permease [K23536]
* MJQ72_37210: ABC transporter permease [K23536]
* MJQ72_03345: ABC transporter ATP-binding protein [K23537]
* MJQ72_37220: ABC transporter ATP-binding protein [K23537]
* MJQ72_17815: ABC transporter substrate-binding protein [K10439]
* MJQ72_29555: sugar ABC transporter substrate-binding protein [K10439]
* MJQ72_17820: ABC transporter permease [K10440]
* MJQ72_34430: ABC transporter permease [K10440]
* MJQ72_32990: ABC transporter permease [K10538]
* MJQ72_32985: sugar ABC transporter ATP-binding protein [K10539; EC 7.5.2.12]
* MJQ72_06515: ABC transporter substrate-binding protein [K23508]
* MJQ72_07145: ABC transporter substrate-binding protein [K23508]
* MJQ72_06525: ABC transporter permease [K23509]
* yjfF (MJQ72_06530): (GenBank) sugar ABC transporter permease YjfF [K23509]
* MJQ72_07155: ABC transporter permease [K23509]
* MJQ72_07160: ABC transporter permease [K23509]
* MJQ72_06520: sugar ABC transporter ATP-binding protein [K10820; EC 7.5.2.9]
* MJQ72_07150: sugar ABC transporter ATP-binding protein [K10820; EC 7.5.2.9]
* MJQ72_03970: substrate-binding domain-containing protein [K10543]
* MJQ72_03960: ABC transporter permease [K10544]
* MJQ72_03965: ATP-binding cassette domain-containing protein [K10545; EC 7.5.2.10]
* MJQ72_43100: substrate-binding domain-containing protein [K10552]
* MJQ72_43105: ABC transporter permease [K10553]
* MJQ72_43110: ATP-binding cassette domain-containing protein [K10554]
* MJQ72_11820: substrate-binding domain-containing protein [K02040]
* MJQ72_32085: substrate-binding domain-containing protein [K02040]
* pstS (MJQ72_43725): (GenBank) phosphate ABC transporter substrate-binding protein PstS [K02040]
* pstC (MJQ72_32070): (GenBank) phosphate ABC transporter permease subunit PstC [K02037]
* pstC (MJQ72_43730): (GenBank) phosphate ABC transporter permease subunit PstC [K02037]
* pstA (MJQ72_32075): (GenBank) phosphate ABC transporter permease PstA [K02038]
* pstA (MJQ72_43735): (GenBank) phosphate ABC transporter permease PstA [K02038]
* MJQ72_32080: phosphate ABC transporter ATP-binding protein [K02036; EC 7.3.2.1]
* pstB (MJQ72_43740): (GenBank) phosphate ABC transporter ATP-binding protein PstB [K02036; EC 7.3.2.1]
* MJQ72_05170: glutamate ABC transporter substrate-binding protein [K10005]
* MJQ72_34995: glutamate ABC transporter substrate-binding protein [K10005]
* MJQ72_05175: amino acid ABC transporter permease [K10006]
* MJQ72_05180: amino acid ABC transporter permease [K10007]
* MJQ72_05165: amino acid ABC transporter ATP-binding protein [K10008; EC 7.4.2.1]
* MJQ72_10325: ABC transporter substrate-binding protein [K01999]
* MJQ72_24300: branched-chain amino acid ABC transporter substrate-binding protein [K01999]
* MJQ72_24620: ABC transporter substrate-binding protein [K01999]
* MJQ72_10330: branched-chain amino acid ABC transporter permease [K01997]
* MJQ72_24305: branched-chain amino acid ABC transporter permease [K01997]
* MJQ72_24610: branched-chain amino acid ABC transporter permease [K01997]
* MJQ72_32505: branched-chain amino acid ABC transporter permease [K01997]
* MJQ72_10335: ATP-binding cassette domain-containing protein [K01995]
* MJQ72_24310: branched-chain amino acid ABC transporter permease [K01998]
* MJQ72_24615: branched-chain amino acid ABC transporter permease [K01998]
* MJQ72_32510: branched-chain amino acid ABC transporter permease [K01998]
* MJQ72_24315: ABC transporter ATP-binding protein [K01995]
* MJQ72_24600: ABC transporter ATP-binding protein [K01995]
* MJQ72_24320: ABC transporter ATP-binding protein [K01996]
* MJQ72_24605: ABC transporter ATP-binding protein [K01996]
* MJQ72_32495: ABC transporter ATP-binding protein [K01996]
* MJQ72_31605: substrate-binding domain-containing protein [K11959]
* MJQ72_14750: ABC transporter substrate-binding protein [K15580]
* MJQ72_32015: ABC transporter substrate-binding protein [K15580]
* MJQ72_14755: ABC transporter permease [K15581]
* MJQ72_14760: ABC transporter permease [K15582]
* MJQ72_14765: ABC transporter ATP-binding protein [K15583]
* MJQ72_14770: dipeptide ABC transporter ATP-binding protein [K10823]
* MJQ72_15440: ABC transporter family substrate-binding protein [K13889]
* MJQ72_15445: ABC transporter permease [K13890]
* MJQ72_15450: ABC transporter permease [K13891]
* MJQ72_10390: ABC transporter ATP-binding protein [K13892]
* MJQ72_42690: ABC transporter substrate-binding protein [K25287]
* MJQ72_09935: iron-siderophore ABC transporter substrate-binding protein [K25286]
* MJQ72_10580: ABC transporter substrate-binding protein [K25286]
* MJQ72_32875: iron-siderophore ABC transporter substrate-binding protein [K25286]
* MJQ72_37705: iron-siderophore ABC transporter substrate-binding protein [K25286]
* MJQ72_09920: iron chelate uptake ABC transporter family permease subunit [K23186]
* MJQ72_10575: iron ABC transporter permease [K23186]
* MJQ72_37700: iron chelate uptake ABC transporter family permease subunit [K23186]
* MJQ72_42695: iron ABC transporter permease [K23186]
* MJQ72_09915: iron chelate uptake ABC transporter family permease subunit [K23187]
* MJQ72_10570: iron chelate uptake ABC transporter family permease subunit [K23187]
* MJQ72_37695: iron ABC transporter permease [K23187]
* MJQ72_42700: iron chelate uptake ABC transporter family permease subunit [K23187]
* MJQ72_29605: ABC transporter ATP-binding protein [K23188; EC 7.2.2.17, 7.2.2.-]
* MJQ72_37690: ABC transporter ATP-binding protein [K23188; EC 7.2.2.17, 7.2.2.-]
* MJQ72_34600: iron-siderophore ABC transporter substrate-binding protein [K23227]
* MJQ72_34605: iron ABC transporter permease [K23228]
* MJQ72_34595: ABC transporter ATP-binding protein [K10829; EC 7.2.2.16]
* MJQ72_34580: metal ABC transporter substrate-binding protein [K11601]
* MJQ72_34590: metal ABC transporter permease [K11602]
* MJQ72_34585: metal ABC transporter ATP-binding protein [K11603; EC 7.2.2.5]
* MJQ72_17130: biotin transporter BioY [K03523]
* MJQ72_24560: energy-coupling factor transporter transmembrane protein EcfT [K16785]
* MJQ72_40560: ABC transporter permease [K09690]
* MJQ72_29140: ABC transporter ATP-binding protein [K09691; EC 7.5.2.14]
* MJQ72_40565: ABC transporter ATP-binding protein [K09691; EC 7.5.2.14]
* MJQ72_31075: ABC transporter permease [K09694]
* MJQ72_31080: ABC transporter permease [K09694]
* MJQ72_31085: ABC transporter ATP-binding protein [K09695]
* MJQ72_08000: ABC transporter permease [K09813]
* MJQ72_08005: ABC transporter ATP-binding protein [K09814; EC 7.6.2.-]
* MJQ72_12035: ABC transporter permease [K18233]
* MJQ72_16490: ABC transporter permease [K18233]
* MJQ72_12040: ATP-binding cassette domain-containing protein [K18232]
* MJQ72_16485: ATP-binding cassette domain-containing protein [K18232]
* ftsX (MJQ72_35160): (GenBank) permease-like cell division protein FtsX [K09811]
* ftsE (MJQ72_35165): (GenBank) cell division ATP-binding protein FtsE [K09812]
* MJQ72_19525: ABC transporter ATP-binding protein/permease [K14698; EC 7.-.-.-]
* MJQ72_22865: ATP-binding cassette domain-containing protein [K14698; EC 7.-.-.-]
* MJQ72_33460: ABC transporter ATP-binding protein/permease [K14698; EC 7.-.-.-]
* MJQ72_34220: ABC transporter ATP-binding protein/permease [K14698; EC 7.-.-.-]
* MJQ72_19530: ABC transporter ATP-binding protein/permease [K14699; EC 7.-.-.-]
* MJQ72_22860: ABC transporter ATP-binding protein/permease [K14699; EC 7.-.-.-]
* MJQ72_33465: ABC transporter ATP-binding protein/permease [K14699; EC 7.-.-.-]
* MJQ72_34225: ABC transporter ATP-binding protein/permease [K14699; EC 7.-.-.-]
* MJQ72_05995: ABC transporter ATP-binding protein/permease [K18887]
* MJQ72_05990: ABC transporter ATP-binding protein/permease [K18888]
* MJQ72_00185: ABC transporter ATP-binding protein/permease [K16012]
* MJQ72_00495: ABC transporter ATP-binding protein/permease [K16012]
* MJQ72_11180: ABC transporter ATP-binding protein/permease [K16012]
* cydC (MJQ72_36300): (GenBank) thiol reductant ABC exporter subunit CydC [K16012]
* MJQ72_00180: ATP-binding cassette domain-containing protein [K16013]
* MJQ72_00500: ABC transporter ATP-binding protein/permease [K16013]
* MJQ72_11175: ABC transporter ATP-binding protein/permease [K16013]
* cydD (MJQ72_36295): (GenBank) thiol reductant ABC exporter subunit CydD [K16013]
* cydC (MJQ72_40995): (GenBank) thiol reductant ABC exporter subunit CydC [K16014]
* abc-f (MJQ72_08985): (GenBank) ABC-F type ribosomal protection protein [K18230]
* MJQ72_09350: ATP-binding cassette domain-containing protein [K18230]
* MJQ72_22345: ATP-binding cassette domain-containing protein [K18230]

The pathway described above: ABC transporters - Amycolatopsis sp. EV170708-02-1
KEGG pathway amye02010
Class: Environmental Information Processing > Membrane transport

The ATP-binding cassette (ABC) transporters form one of the largest known protein families, and are widespread in bacteria, archaea, and eukaryotes. They couple ATP hydrolysis to active transport of a wide variety of substrates such as ions, sugars, lipids, sterols, peptides, proteins, and drugs. The structure of a prokaryotic ABC transporter usually consists of three components; typically two integral membrane proteins each having six transmembrane segments, two peripheral proteins that bind and hydrolyze ATP, and a periplasmic (or lipoprotein) substrate-binding protein. Many of the genes for the three components form operons as in fact observed in many bacterial and archaeal genomes. On the other hand, in a typical eukaryotic ABC transporter, the membrane spanning protein and the ATP-binding protein are fused, forming a multi-domain protein with the membrane-spanning domain (MSD) and the nucleotide-binding domain (NBD).
